One subsystem of Arthrobacter_CORRECTED (javiersolerasanchez/TFG_MicrobialCommunity), a genome-scale metabolic model of an organism or community that the file does not name: 15 reactions and 15 genes.
The model file names no subsystems; reactions are grouped by the subsystem or pathway that their identifiers have in BiGG, VMH, KEGG or MetaCyc, so a group may be only a fragment of its pathway.

1. Reaction Added from: gene association: original name:Pyruvaldehyde:NAD+ oxidoreductase added from:Arthrobacter_aurescens_TC1_SEED_model, EC 1.2.1.22, 1.2.1.23, 1.2.1.3
   H2O + NAD + 2-Oxopropanal → NADH + Pyruvate + 2 H+  (cytosol_0)

2. ATP:pyruvate,water phosphotransferase, EC 2.7.9.2
   H2O + ATP + Pyruvate ⇌ Phosphate + AMP + Phosphoenolpyruvate + H+  (cytosol_0)
   Genes: kb|g.684.peg.3782 or kb|g.684.peg.3173 or kb|g.684.peg.1359

3. Reaction Added from: gene association: original name:NTP:pyruvate O2-phosphotransferase added from:Arthrobacter_aurescens_TC1_SEED_model, EC 2.7.1.40
   Pyruvate [cytosol_0] + NTP [cytosol] ⇌ Phosphoenolpyruvate [cytosol_0] + NDP [cytosol]

4. (S)-Lactate:ferricytochrome-c 2-oxidoreductase, EC 1.1.2.3
   2 Cytochrome c3+ + L-Lactate ⇌ Pyruvate + 2 H+ + 2 Cytochrome c2+  (cytosol_0)
   Genes: kb|g.684.peg.2776

5. Acetyl phosphate phosphohydrolase, EC 3.6.1.7
   H2O + Acetylphosphate → Phosphate + Acetate + 2 H+  (cytosol_0)
   Genes: kb|g.684.peg.540

6. Reaction Added from: gene association: original name:Acetate:CoA ligase (AMP-forming) added from:Arthrobacter_aurescens_TC1_SEED_model, EC 6.2.1.1
   ATP [cytosol_0] + Acetate [cytosol_0] + H+ [cytosol_0] ⇌ PPi [cytosol_0] + Acetyl adenylate [cytosol]

7. Reaction Added from: gene association: original name:Acetyl adenylate:CoA ligase (AMP-forming) added from:Arthrobacter_aurescens_TC1_SEED_model, EC 6.2.1.1
   CoA [cytosol_0] + Acetyl adenylate [cytosol] ⇌ AMP [cytosol_0] + Acetyl-CoA [cytosol_0]

8. L-Malate glyoxylate-lyase (CoA-acetylating), EC 2.3.3.9, 4.1.3.2
   H2O + Acetyl-CoA + Glyoxalate ⇌ CoA + H+ + L-Malate  (cytosol_0)
   Genes: kb|g.684.peg.4048 or kb|g.684.peg.2110

9. Reaction Added from: gene association: original name:(S)-Malate:NADP+ oxidoreductase(oxaloacetate-decarboxylating) added from:Arthrobacter_aurescens_TC1_SEED_model, EC 1.1.1.38, 1.1.1.39
   NAD + L-Malate → NADH + CO2 + Pyruvate  (cytosol_0)

10. (S)-Malate:(acceptor) oxidoreductase, EC 1.1.5.4
   FAD + L-Malate ⇌ Oxaloacetate + FADH2  (cytosol_0)
   Genes: kb|g.684.peg.1152

11. Orthophosphate:oxaloacetate carboxyl-lyase (phosphorylating), EC 4.1.1.31
   Phosphate + Oxaloacetate + 2 H+ → H2O + CO2 + Phosphoenolpyruvate  (cytosol_0)
   Genes: kb|g.684.peg.4831

12. (S)-Malate:NADP+ oxidoreductase(oxaloacetate-decarboxylating), EC 1.1.1.40
   NADP + L-Malate → NADPH + CO2 + Pyruvate  (cytosol_0)
   Genes: kb|g.684.peg.2955 or kb|g.684.peg.3847

13. rxn03432, EC 4.1.3.-
   H2O [cytosol_0] + Acetyl-CoA [cytosol_0] + 2-Oxovalerate [cytosol] → CoA [cytosol_0] + H+ [cytosol_0] + 2-Propylmalate [cytosol]

14. (S)-lactaldehyde:NAD+ oxidoreductase, EC 1.2.1.-, 1.2.1.21, 1.2.1.22
   H2O + NAD + L-Lactaldehyde ⇌ NADH + 2 H+ + L-Lactate  (cytosol_0)
   Genes: kb|g.684.peg.102

15. S-(2-Hydroxyacyl)glutathione hydrolase, EC 3.1.2.6
   H2O + (R)-S-Lactoylglutathione → GSH + H+ + D-Lactate  (cytosol_0)
   Genes: kb|g.684.peg.2753 or kb|g.684.peg.3361 or kb|g.684.peg.4830

Subsystem: Pyruvate metabolism